Phenylalanine metabolism in an organism or community that the file does not name
Subsystem of iCTH775 (maranasgroup/iCTH669), a genome-scale metabolic model of an organism or community that the file does not name. It holds 5 reactions and 4 genes.
The model file names no subsystems; reactions are grouped by the subsystem or pathway that their identifiers have in BiGG, VMH, KEGG or MetaCyc, so a group may be only a fragment of its pathway.

1. N-Benzoylglycine amidohydrolase, EC 3.5.1.32
   Benzoate_c + Glycine_c -> Hippurate_c + H2O_c  (cytosol)
   Genes: CLO1313_RS13875_CDS_1

2. (3S)-3-hydroxyacyl-CoA hydro-lyase, EC 4.2.1.17
   5-Carboxy-2-pentenoyl-CoA + H2O_c <-> 3S 3 Hydroxyadipyl CoA c + H plus c  (cytosol)
   Genes: CLO1313_RS11745_CDS_1

3. S-Adenosyl-L-methionine:caffeoyl-CoA 3-O-methyltransferase, EC 2.1.1.104
   S Adenosyl L methionine c + Caffeoyl CoA c <-> S Adenosyl homocysteine c + Feruloyl CoA c + H plus c  (cytosol)
   Genes: CLO1313_RS06135_CDS_1

4. phenylpropanoate:NAD+ delta2-oxidoreductase, EC 1.3.1.31
   E Cinnamate c + H plus c + NADH_c <-> NAD_c + Phenylpropanoate_c  (cytosol)
   Genes: CLO1313_RS02780_CDS_1

5. L-phenylalanine ammonia-lyase (trans-cinnamate-forming), EC 4.3.1.24, 4.3.1.25
   L Phenylalanine c -> E Cinnamate c + NH3_c  (cytosol)

Genes: CLO1313_RS13875_CDS_1, CLO1313_RS06135_CDS_1, CLO1313_RS02780_CDS_1, CLO1313_RS11745_CDS_1